Valine, leucine and isoleucine degradation in Pseudomonas putida KT2440
Subsystem of MD1_refined (SystemsBioinformatics/pub-data), a genome-scale metabolic model of Pseudomonas putida KT2440. It holds 9 reactions and 9 genes.

1. 3-hydroxyisobutyrate dehydrogenase, EC 1.1.1.35
   3-Hydroxy-2-methylpropanoate + NAD+ -> H+ + (S)-Methylmalonate semialdehyde + NADH  (cytosol)
   Genes: PP_4666
   MetaNetX MNXR100633

2. (S)-Methylmalonate semialdehyde:NAD+ oxidoreductase (CoA-propanoylating), EC 1.2.1.27
   CoA + (S)-Methylmalonate semialdehyde + NAD+ -> CO2 + NADH + Propanoyl-CoA  (cytosol)
   Genes: PP_0597 or PP_4667
   KEGG R00935; MetaNetX MNXR101666

3. Isoleucine transaminase, EC 2.6.1.42
   2-Oxoglutarate + L-Isoleucine <-> (S)-3-Methyl-2-oxopentanoate + L-Glutamate  (cytosol)
   Genes: PP_3511
   KEGG R02199; MetaNetX MNXR96228

4. 2-oxoisovalerate dehydrogenase (acylating; 3-methyl-2-oxopentanoate), EC 1.2.1.-, 1.2.1.25
   (S)-3-Methyl-2-oxopentanoate + CoA + NAD+ -> 2-Methylbutanoyl-CoA + CO2 + NADH  (cytosol)
   Genes: PP_4401 and PP_4402 and PP_4403 and PP_4404
   MetaNetX MNXR102174

5. Leucine transaminase, EC 2.6.1.42, 2.6.1.6, 2.6.1.67
   2-Oxoglutarate + L-Leucine <-> 4-Methyl-2-oxopentanoate + L-Glutamate  (cytosol)
   Genes: PP_3511
   KEGG R01090; MetaNetX MNXR96229

6. 2-oxoisovalerate dehydrogenase (acylating; 4-methyl-2-oxopentaoate), EC 1.2.1.-, 1.2.1.25
   4-Methyl-2-oxopentanoate + CoA + NAD+ <-> CO2 + Isovaleryl-CoA + NADH  (cytosol)
   Genes: PP_4401 and PP_4402 and PP_4403 and PP_4404
   KEGG R01651; MetaNetX MNXR102172

7. 3-Methylbutanoyl-CoA:(acceptor) 2,3-oxidoreductase, EC 1.3.8.4, 1.3.8.7, 1.3.99.10
   FAD + Isovaleryl-CoA -> 3-Methylbut-2-enoyl-CoA + FADH2  (cytosol)
   Genes: PP_4064
   KEGG R04095; MetaNetX MNXR95318

8. Valine transaminase, EC 2.6.1.42, 2.6.1.6
   2-Oxoglutarate + L-Valine <-> 3-Methyl-2-oxobutanoate + L-Glutamate  (cytosol)
   Genes: PP_3511
   KEGG R01214; MetaNetX MNXR96230

9. 2-oxoisovalerate dehydrogenase (acylating; 3-methyl-2-oxobutanoate), EC 1.2.1.25
   3-Methyl-2-oxobutanoate + CoA + NAD+ -> CO2 + Isobutyryl-CoA + NADH  (cytosol)
   Genes: PP_4401 and PP_4402 and PP_4403 and PP_4404
   KEGG R01210; MetaNetX MNXR102173